Arginine and proline metabolism in Salmonella enterica subsp. enterica serovar Typhi str. CT18
Subsystem of Path2Models BMID000000141741, a genome-scale metabolic model of Salmonella enterica subsp. enterica serovar Typhi str. CT18. It holds 56 reactions and 81 genes.
The model assigns no subsystems; reactions are grouped by the KEGG pathway of their KEGG reaction, so a group may be only a fragment of its pathway. Arrows are two-way because the pipeline did not curate directions.

reaction | equation | compartment | EC | gene rule | PMID
MNXR32767_i: L-Glutamate:ammonia ligase (ADP-forming) | H(+) + L-glutamine zwitterion + ADP + phosphate ⇌ NH4(+) + ATP + L-glutamate | intracellular | 6.3.1.2 | STY3874 or MetaCyc_GH9O_4960_MONOMER | -
MNXR32818_i: L-glutamate:NAD+ oxidoreductase (deaminating) | H2O + NAD(+) + L-glutamate ⇌ H(+) + NADH(2-) + NH4(+) + 2-oxoglutarate | intracellular | 1.4.1.2, 1.4.1.3, 1.4.1.4 | STY1922 or STY1815 or STY1000 or STY3510 or STY3511 or MetaCyc_GH9O_2041_MONOMER | -
MNXR33333_i: L-Glutamate:NADP+ oxidoreductase (deaminating) | H2O + NADP(+) + L-glutamate ⇌ H(+) + NH4(+) + 2-oxoglutarate + NADPH | intracellular | 1.4.1.13, 1.4.1.2, 1.4.1.3, 1.4.1.4 | STY1922 or STY1815 or STY1000 or STY3510 or STY3511 or MetaCyc_GH9O_2041_MONOMER or MetaCyc_GH9O_4143_MONOMER or MetaCyc_GH9O_4144_MONOMER | -
MNXR30610_i: N2-Acetyl-L-ornithine:2-oxoglutarate aminotransferase | 2-oxoglutarate + N(2)-acetyl-L-ornithine zwitterion ⇌ 2-acetamido-5-oxopentanoate + L-glutamate | intracellular | 2.6.1.11 | STY4328 or MetaCyc_GH9O_2037_MONOMER or MetaCyc_GH9O_4303_MONOMER | -
MNXR571_i: N-acetyl-L-glutamate-5-semialdehyde:NADP+ 5-oxidoreductase (phosphrylating) | H(+) + N-acetyl-L-gamma-glutamyl phosphate(3-) + NADPH ⇌ 2-acetamido-5-oxopentanoate + NADP(+) + phosphate | intracellular | 1.2.1.38 | STY3752 or MetaCyc_GH9O_5096_MONOMER | -
MNXR32829_i: (S)-1-pyrroline-5-carboxylate:NADP+ oxidoreductase | 2 H2O + (S)-1-pyrroline-5-carboxylate + NADP(+) ⇌ H(+) + NADPH + L-glutamate | intracellular | 1.5.1.12 | STY1159 or MetaCyc_GH9O_2420_MONOMER | -
MNXR32068_i: (S)-1-pyrroline-5-carboxylate:NAD+ oxidoreductase | 2 H2O + (S)-1-pyrroline-5-carboxylate + NAD(+) ⇌ H(+) + NADH(2-) + L-glutamate | intracellular | 1.5.1.-, 1.5.1.12 | STY1159 | -
MNXR30582_i: acetyl-CoA:L-glutamate N-acetyltransferase | H(+) + CoA + N-acetyl-L-glutamate(2-) ⇌ acetyl-CoA(4-) + L-glutamate | intracellular | 2.1.4.1, 2.3.1.1 | STY3130 or MetaCyc_GH9O_3714_MONOMER | -
MNXR4515_i: acetyl-CoA:putrescine N-acetyltransferase | H(+) + N-acetylputrescinium + CoA ⇌ putrescine + acetyl-CoA(4-) | intracellular | 2.3.1.57 | STY1561 or MetaCyc_GH9O_1806_MONOMER | -
MNXR4892_i: S-adenosylmethioninamine:putrescine 3-aminopropyltransferase | H(+) + spermidine(3+) + 5'-S-methyl-5'-thioadenosine ⇌ putrescine + S-adenosylmethioninaminium | intracellular | 2.5.1.16 | STY0188 or MetaCyc_GH9O_204_MONOMER | -
MNXR484_i: S-adenosyl-L-methionine carboxy-lyase [(5-deoxy-5-adenosyl)(3-aminopropyl)methylsulfonium-forming] | H(+) + S-adenosyl-L-methionine ⇌ CO(2) + S-adenosylmethioninaminium | intracellular | 4.1.1.50 | STY0187 or MetaCyc_GH9O_203_MONOMER | -
MNXR4895_i: S-adenosylmethioninamine:spermidine 3-aminopropyltransferase | H(+) + 5'-S-methyl-5'-thioadenosine + spermine(4+) ⇌ spermidine(3+) + S-adenosylmethioninaminium | intracellular | 2.5.1.16, 2.5.1.22 | STY0188 | -
MNXR1064_i: ATP:carbamate phosphotransferase | 2 H(+) + carbamoyl phosphate(2-) + ADP ⇌ CO(2) + NH4(+) + ATP | intracellular | 2.7.2.2 | STY0580 or STY4804 or MetaCyc_GH9O_3025_MONOMER or MetaCyc_GH9O_5610_MONOMER | -
MNXR778_i: L-arginine carboxy-lyase (agmatine-forming) | H(+) + L-argininium(1+) ⇌ CO(2) + agmatinium(2+) | intracellular | 4.1.1.19 | STY3240 or STY4495 or MetaCyc_GH9O_3840_MONOMER | -
MNXR558_i: Agmatine amidinohydrolase | H2O + agmatinium(2+) ⇌ urea + putrescine | intracellular | 3.5.3.11 | STY3238 or MetaCyc_GH9O_3828_MONOMER | -
MNXR32288_i: putrescine:2-oxoglutarate aminotransferase | putrescine + 2-oxoglutarate ⇌ 4-ammoniobutanal + L-glutamate | intracellular | 2.6.1.29, 2.6.1.82 | STY3396 or MetaCyc_GH9O_4006_MONOMER | -
MNXR337_i: 4-aminobutanal:NAD+ 1-oxidoreductase | H2O + 4-ammoniobutanal + NAD(+) ⇌ 2 H(+) + NADH(2-) + 4-aminobutanoate | intracellular | 1.2.1.-, 1.2.1.19, 1.2.1.3 | STY1467 or MetaCyc_GH9O_1685_MONOMER | -
MNXR4062_i: L-Proline:NAD+ 5-oxidoreductase | H(+) + H(+) + NADH(2-) + (S)-1-pyrroline-5-carboxylate ⇌ L-proline + NAD(+) | intracellular | 1.5.1.2, 1.5.99.8 | STY0419 or STY1159 | -
MNXR3011_i: trans-4-Hydroxy-L-proline:NAD+ 5-oxidoreductase | H(+) + H(+) + NADH(2-) + 1-pyrroline-3-hydroxy-5-carboxylate ⇌ NAD(+) + trans-4-hydroxy-L-proline zwitterion | intracellular | 1.5.1.12, 1.5.1.2 | STY0419 | -
MNXR3012_i: trans-4-Hydroxy-L-proline:NADP+ 5-oxidoreductase | H(+) + H(+) + NADPH + 1-pyrroline-3-hydroxy-5-carboxylate ⇌ NADP(+) + trans-4-hydroxy-L-proline zwitterion | intracellular | 1.5.1.12, 1.5.1.2 | STY0419 | -
MNXR59472_i: trans-4-Hydroxy-L-proline:(acceptor) oxidoreductase | H(+) + FADH2 + 1-pyrroline-3-hydroxy-5-carboxylate ⇌ trans-4-hydroxy-L-proline zwitterion + FAD | intracellular | 1.5.-.-, 1.5.1.12, 1.5.99.8 | STY0419 | -
MNXR55820_i: L-Proline:NADP+ 5-oxidoreductase | 2 H(+) + (S)-1-pyrroline-5-carboxylate + NADPH ⇌ L-proline + NADP(+) | intracellular | 1.5.1.2 | STY0419 or STY1159 or MetaCyc_GH9O_3197_MONOMER | -
MNXR26535_i: L-1-Pyrroline-3-hydroxy-5-carboxylate:NADP+ oxidoreductase | 2 H2O + NADP(+) + 1-pyrroline-3-hydroxy-5-carboxylate ⇌ H(+) + 4-hydroxy-L-glutamate(1-) + NADPH | intracellular | 1.5.1.12 | STY1159 | -
MNXR26532_i: L-1-Pyrroline-3-hydroxy-5-carboxylate:NAD+ oxidoreductase | 2 H2O + NAD(+) + 1-pyrroline-3-hydroxy-5-carboxylate ⇌ H(+) + NADH(2-) + 4-hydroxy-L-glutamate(1-) | intracellular | 1.5.1.-, 1.5.1.12 | STY1159 or MetaCyc_GH9O_2420_MONOMER | -
MNXR54919_i: L-erythro-4-Hydroxyglutamate:NAD+ oxidoreductase | H2O + L-4-hydroxyglutamate semialdehyde + NAD(+) ⇌ 2 H(+) + NADH(2-) + 4-hydroxy-L-glutamate(1-) | intracellular | 1.5.1.12, 1.5.99.8 | STY1159 | -
MNXR59766_i: L-erythro-4-hydroxyglutamate:2-oxoglutarate aminotransferase | 2-oxoglutarate + 4-hydroxy-L-glutamate(1-) ⇌ L-glutamate + D-4-hydroxy-2-oxoglutarate | intracellular | 2.6.1.1, 2.6.1.23 | STY1000 | -
MNXR56317_i: D-4-Hydroxy-2-oxoglutarate glyoxylate-lyase | pyruvate + glyoxylate ⇌ D-4-hydroxy-2-oxoglutarate | intracellular | 4.1.1.3, 4.1.2.14, 4.1.3.16 | STY0063 or STY0064 or STY0065 or STY3531 or STY3532 or STY3533 | -
MNXR59767_i: D-Aspartate:2-oxoglutarate aminotransferase | 4-hydroxy-L-glutamate(1-) + oxaloacetate ⇌ D-4-hydroxy-2-oxoglutarate + D-aspartate(1-) | intracellular | 2.6.1.21 | STY1000 | -
MNXR32423_i: N2-succinyl-L-ornithine:2-oxoglutarate 5-aminotransferase | N(2)-succinyl-L-ornithinate(1-) + 2-oxoglutarate ⇌ N-succinyl-L-glutamic 5-semialdehyde(2-) + L-glutamate | intracellular | 2.6.1.81 | STY1811 or MetaCyc_GH9O_2037_MONOMER | -
MNXR32394_i: N-succinyl-L-glutamate amidohydrolase | succinate(2-) + L-glutamate ⇌ N-(3-carboxylatopropanoyl)-L-glutamate(3-) + H2O | intracellular | 3.5.1.96 | STY1807 or MetaCyc_GH9O_2033_MONOMER | -
MNXR4831_i: N-succinyl-L-glutamate 5-semialdehyde:NAD+ oxidoreductase | 2 H(+) + NADH(2-) + N-(3-carboxylatopropanoyl)-L-glutamate(3-) ⇌ N-succinyl-L-glutamic 5-semialdehyde(2-) + H2O + NAD(+) | intracellular | 1.2.1.71 | STY1809 or MetaCyc_GH9O_2035_MONOMER | -
MNXR32297_i: L-Glutamate 5-semialdehyde:NAD+ oxidoreductase | H2O + L-glutamic 5-semialdehyde zwitterion + NAD(+) ⇌ 2 H(+) + NADH(2-) + L-glutamate | intracellular | 1.5.1.12 | STY1159 | -
MNXR32778_i: ATP:L-glutamate 5-phosphotransferase | ATP + L-glutamate ⇌ L-gamma-glutamyl phosphate(2-) + ADP | intracellular | 2.7.2.11 | STY0366 or MetaCyc_GH9O_3272_MONOMER | -
MNXR2454_i: L-glutamate-5-semialdehyde:NADP+ 5-oxidoreductase (phosphorylating) | H(+) + L-gamma-glutamyl phosphate(2-) + NADPH ⇌ L-glutamic 5-semialdehyde zwitterion + NADP(+) + phosphate | intracellular | 1.2.1.41 | STY0367 or MetaCyc_GH9O_3271_MONOMER | -
MNXR2453_i: R03314 | H(+) + H2O + (S)-1-pyrroline-5-carboxylate ⇌ L-glutamic 5-semialdehyde zwitterion | intracellular | - | - | -
MNXR32762_i: L-Ornithine:2-oxo-acid aminotransferase | L-ornithinium(1+) + 2-oxoglutarate ⇌ L-glutamic 5-semialdehyde zwitterion + L-glutamate | intracellular | 2.6.1.13 | - | -
MNXR32746_i: L-Glutamine amidohydrolase | H2O + L-glutamine zwitterion ⇌ NH4(+) + L-glutamate | intracellular | 1.4.1.13, 1.4.7.1, 3.5.1.2, 3.5.1.38, 4.3.3.6, 6.3.5.4, 6.3.5.5 | STY3874 or MetaCyc_GH9O_81_MONOMER or MetaCyc_GH9O_82_MONOMER or MetaCyc_GH9O_1776_MONOMER or MetaCyc_GH9O_2859_MONOMER or MetaCyc_GH9O_4143_MONOMER or MetaCyc_GH9O_4144_MONOMER or MetaCyc_GH9O_4811_MONOMER | -
MNXR33559_i: N2-Acetyl-L-ornithine:L-glutamate N-acetyltransferase | L-ornithinium(1+) + N-acetyl-L-glutamate(2-) ⇌ N(2)-acetyl-L-ornithine zwitterion + L-glutamate | intracellular | 2.3.1.35 | STY3753 or MetaCyc_GH9O_3714_MONOMER | -
MNXR437_i: N2-Acetyl-L-ornithine amidohydrolase | H2O + N(2)-acetyl-L-ornithine zwitterion ⇌ L-ornithinium(1+) + acetate | intracellular | 3.5.1.14, 3.5.1.16 | STY3753 or MetaCyc_GH9O_5095_MONOMER | -
MNXR3940_i: Carbamoyl-phosphate:L-ornithine carbamoyltransferase | H(+) + L-citrulline zwitterion + phosphate ⇌ L-ornithinium(1+) + carbamoyl phosphate(2-) | intracellular | 2.1.3.3 | STY4803 or STY4807 or MetaCyc_GH9O_5608_MONOMER or MetaCyc_GH9O_5615_MONOMER | -
MNXR780_i: L-Arginine amidinohydrolase | H2O + L-argininium(1+) ⇌ L-ornithinium(1+) + urea | intracellular | 3.5.3.1 | - | -
MNXR3986_i: L-ornithine carboxy-lyase (putrescine-forming) | H(+) + L-ornithinium(1+) ⇌ putrescine + CO(2) | intracellular | 4.1.1.17 | MetaCyc_GH9O_2833_MONOMER or MetaCyc_GH9O_3872_MONOMER | -
MNXR4763_i: N2-succinyl-L-arginine iminohydrolase (decarboxylating) | 2 H(+) + N(2)-(3-carboxylatopropionyl)-L-arginine(1-) + 2 H2O ⇌ N(2)-succinyl-L-ornithinate(1-) + CO(2) + 2 NH4(+) | intracellular | 2.6.1.69, 3.5.3.23 | STY1808 or MetaCyc_GH9O_2034_MONOMER | -
MNXR6370_i: Carbon-dioxide:ammonia ligase (ADP-forming,carbamate-phosphorylating) | 3 H(+) + carbamoyl phosphate(2-) + 2 ADP + phosphate ⇌ CO(2) + NH4(+) + H2O + 2 ATP | intracellular | 6.3.4.16 | STY0580 or STY4804 or MetaCyc_GH9O_81_MONOMER or MetaCyc_GH9O_82_MONOMER | -
MNXR5599_i: L-Arginine:oxygen 2-oxidoreductase (decarboxylating) | dioxygen + L-argininium(1+) ⇌ CO(2) + H2O + 4-guanidiniumylbutanamide(1+) | intracellular | 1.13.12.1 | MetaCyc_GH9O_3840_MONOMER | -
MNXR2613_i: R07415 | gamma-L-glutamylputrescinium(1+) + H2O + dioxygen ⇌ gamma-glutamyl-gamma-aminobutyraldehyde + NH4(+) + hydrogen peroxide | intracellular | 1.4.3.- | STY3297 | -
MNXR777_i: L-Arginine iminohydrolase | H2O + L-argininium(1+) ⇌ NH4(+) + L-citrulline zwitterion | intracellular | 3.5.3.15, 3.5.3.6 | STY4805 or MetaCyc_GH9O_5611_MONOMER | -
MNXR783_i: L-Citrulline:L-aspartate ligase (AMP-forming) | H(+) + diphosphate(3-) + AMP + (N(omega)-L-arginino)succinate(1-) ⇌ L-citrulline zwitterion + ATP + L-aspartate(1-) | intracellular | 6.3.4.5 | STY3470 or MetaCyc_GH9O_4092_MONOMER | -
MNXR8886_i: N-acetyl-L-citrulline amidohydrolase | H2O + N-acetyl-L-citrullinate ⇌ L-citrulline zwitterion + acetate | intracellular | 3.5.1.16, 3.5.1.- | STY3753 or MetaCyc_GH9O_5095_MONOMER | -
MNXR6538_i: N-Acetylputrescine acetylhydrolase | putrescine + acetate ⇌ N-acetylputrescinium + H2O | intracellular | 3.5.1.62 | STY1561 | -
MNXR7577_i: L-Arginine,NADPH:oxygen oxidoreductase (nitric-oxide-forming) | 4 H2O + 2 L-citrulline zwitterion + 2 nitric oxide + 3 NADP(+) ⇌ H(+) + 4 dioxygen + 3 NADPH + 2 L-argininium(1+) | intracellular | 1.14.13.165, 1.14.13.39 | STY4805 | -
MNXR782_i: 2-(Nomega-L-arginino)succinate arginine-lyase (fumarate-forming) | L-argininium(1+) + fumarate(2-) ⇌ (N(omega)-L-arginino)succinate(1-) | intracellular | 4.3.2.1 | STY3750 or MetaCyc_GH9O_5098_MONOMER | -
MNXR879_i: succinyl-CoA:L-arginine N2-succinyltransferase | H(+) + CoA + N(2)-(3-carboxylatopropionyl)-L-arginine(1-) ⇌ L-argininium(1+) + succinyl-CoA(5-) | intracellular | 2.3.1.109 | STY1810 | -
MNXR5481_i: Creatinine iminohydrolase | H(+) + creatinine + H2O ⇌ NH4(+) + N-methylhydantoin | intracellular | 3.5.4.1, 3.5.4.21 | STY3514 | -
MNXR56693_i: L-proline:(acceptor) oxidoreductase | H(+) + AH2 + (S)-1-pyrroline-5-carboxylate ⇌ L-proline + an oxidized electron acceptor | intracellular | 1.5.99.8 | STY1159 or STY0419 or MetaCyc_GH9O_2420_MONOMER | -
MNXR382_i: ATP:N-acetyl-L-glutamate 5-phosphotransferase | ATP + N-acetyl-L-glutamate(2-) ⇌ N-acetyl-L-gamma-glutamyl phosphate(3-) + ADP | intracellular | 2.7.2.8 | STY3751 or MetaCyc_GH9O_5097_MONOMER | -